# ABC transporters - Microbulbifer sp. YPW1
KEGG pathway micy02010
Organism: Microbulbifer sp. YPW1 (Prokaryotes > Bacteria > other Gammaproteobacteria > Microbulbifer)
Derived from the reference map by orthology, which does not show that the pathway is active here.
Only part of this genome's gene assignments is listed here.
Class: Environmental Information Processing > Membrane transport

Interactions and regulation (reference wiring, genes placed by orthology)
- Key: -> activation, -| inhibition, => induced expression, =| repressed expression, --- binding, -+- dissociation, ..> indirect effect, -/- lost interaction, ... state change.
- Orthophosphate is linked to the complex of pstA + pstC (relation type not given)
- Molybdate is linked to modA (relation type not given)
- Lipopolysaccharide is linked to the complex of lptB + lptG (relation type not given)
- Heme is linked to the complex of ccmA + ccmB (relation type not given)
- Maltose/Maltodextrin is linked to ugpC (relation type not given)
- Galactose oligosaccharide/Cyclomaltodextrin/Maltodextrin is linked to the complex of ugpC + HUW35_09095 [ganQ] (relation type not given)
- Melibiose/Raffinose/Isomaltotriose is linked to ugpC (relation type not given)
- Mannitol/D-Sorbitol is linked to ugpC (relation type not given)
- Urea is linked to the complex of urtE + urtD + urtC + urtB + urtA (relation type not given)
- Sucrose/Maltose/alpha,alpha-Trehalose is linked to ugpC (relation type not given)
- Cellobiose is linked to ugpC (relation type not given)
- Chitobiose is linked to the complex of HUW35_13555 [chiG] + HUW35_13550 [chiF] (relation type not given)
- alpha-1,5-L-Arabinobiose/alpha-1,5-L-Arabinotriose/alpha-1,5-L-Arabinotetraose is linked to ugpC (relation type not given)
- Chitobiose is linked to ugpC (relation type not given)
- D-Glucose/D-Mannose is linked to ugpC (relation type not given)
- D-Galactofuranose is linked to yjfF (relation type not given)

Genes
- modA (HUW35_02415): molybdate transport system substrate-binding protein [K02020]
- pstC (HUW35_06860): phosphate transport system permease protein [K02037]
- pstA (HUW35_06865): phosphate transport system permease protein [K02038]
- ccmA (HUW35_13805): heme exporter protein A [K02193; EC 7.6.2.5]
- ccmB (HUW35_13810): heme exporter protein B [K02194]
- lptB (HUW35_01240): lipopolysaccharide export system ATP-binding protein [K06861; EC 7.5.2.5]
- ftsE (HUW35_07130): cell division transport system ATP-binding protein [K09812]
- ugpC (HUW35_09085): multiple sugar transport system ATP-binding protein [K10112; EC 7.5.2.-]
- lptG (HUW35_00470): lipopolysaccharide export system permease protein [K11720]
- urtA (HUW35_03515): urea transport system substrate-binding protein [K11959]
- urtB (HUW35_03510): urea transport system permease protein [K11960]
- urtC (HUW35_03505): urea transport system permease protein [K11961]
- urtD (HUW35_03500): urea transport system ATP-binding protein [K11962]
- urtE (HUW35_03495): urea transport system ATP-binding protein [K11963]
- HUW35_09095: sugar ABC transporter permease [K15772]
- HUW35_13550: putative chitobiose transport system permease protein [K17245]
- HUW35_13555: putative chitobiose transport system permease protein [K17246]
- yjfF (HUW35_03425): sugar ABC transporter permease YjfF [K23509]
